modelPP_galactosidase (edkerk/pcSecYeastSpecies): Reactions with no subsystem (part 91 of 115)
Organism: Komagataella phaffii GS115
18090 reactions and 849 genes.

15878. r_PAS_chr3_0676_peptide_translation
   1650 H2O + 825 ATP + 825 GTP + 11 L-Tyrosyl-tRNA(Tyr) + 23 L-Alanyl-tRNA(Ala) + 11 L-Arginyl-tRNA(Arg) + 19 L-Asparaginyl-tRNA(Asn) + 5 L-Cysteinyl-tRNA(Cys) + 16 L-Glutaminyl-tRNA(Gln) + 28 Glycyl-tRNA(Gly) + 5 L-Histidyl-tRNA(His) + 25 L-Isoleucyl-tRNA(Ile) + 39 L-Leucyl-tRNA(Leu) + 39 L-Lysine-tRNA (Lys) + 5 L-Methionyl-tRNA (Met) + 20 L-Phenylalanyl-tRNA(Phe) + 19 L-Prolyl-tRNA(Pro) + 43 L-Seryl-tRNA(Ser) + 19 L-Threonyl-tRNA(Thr) + 4 L-Tryptophanyl-tRNA(Trp) + 25 L-Valyl-tRNA(Val) + 24 L-Aspartyl-tRNA(Asp) + 32 L-Glutamyl-tRNA(Glu) => 1650 H+ + 1650 Phosphate + 825 ADP + 825 GDP + 11 tRNA(Tyr) + 23 tRNA(Ala) + 11 tRNA(Arg) + 19 tRNA(Asn) + 5 tRNA(Cys) + 16 tRNA(Gln) + 28 tRNA(Gly) + 5 tRNA(His) + 25 tRNA(Ile) + 39 tRNA(Leu) + 39 tRNA(Lys) + 5 tRNA(Met) + 20 tRNA(Phe) + 19 tRNA(Pro) + 43 tRNA(Ser) + 19 tRNA(Thr) + 4 tRNA(Trp) + 25 tRNA(Val) + 24 tRNA(Asp) + 32 tRNA (Glu) + PAS_chr3_0676_peptide  (cytoplasm)

15879. r_PAS_chr3_0693_peptide_translation
   1006 H2O + 503 ATP + 503 GTP + 14 L-Tyrosyl-tRNA(Tyr) + 12 L-Alanyl-tRNA(Ala) + 21 L-Arginyl-tRNA(Arg) + 9 L-Asparaginyl-tRNA(Asn) + 3 L-Cysteinyl-tRNA(Cys) + 10 L-Glutaminyl-tRNA(Gln) + 16 Glycyl-tRNA(Gly) + 7 L-Histidyl-tRNA(His) + 18 L-Isoleucyl-tRNA(Ile) + 26 L-Leucyl-tRNA(Leu) + 12 L-Lysine-tRNA (Lys) + 4 L-Methionyl-tRNA (Met) + 5 L-Phenylalanyl-tRNA(Phe) + 12 L-Prolyl-tRNA(Pro) + 17 L-Seryl-tRNA(Ser) + 9 L-Threonyl-tRNA(Thr) + 5 L-Tryptophanyl-tRNA(Trp) + 16 L-Valyl-tRNA(Val) + 15 L-Aspartyl-tRNA(Asp) + 20 L-Glutamyl-tRNA(Glu) => 1006 H+ + 1006 Phosphate + 503 ADP + 503 GDP + 14 tRNA(Tyr) + 12 tRNA(Ala) + 21 tRNA(Arg) + 9 tRNA(Asn) + 3 tRNA(Cys) + 10 tRNA(Gln) + 16 tRNA(Gly) + 7 tRNA(His) + 18 tRNA(Ile) + 26 tRNA(Leu) + 12 tRNA(Lys) + 4 tRNA(Met) + 5 tRNA(Phe) + 12 tRNA(Pro) + 17 tRNA(Ser) + 9 tRNA(Thr) + 5 tRNA(Trp) + 16 tRNA(Val) + 15 tRNA(Asp) + 20 tRNA (Glu) + PAS_chr3_0693_peptide  (cytoplasm)

15880. r_PAS_chr3_0703_peptide_translation
   4054 H2O + 2027 ATP + 2027 GTP + 35 L-Tyrosyl-tRNA(Tyr) + 61 L-Alanyl-tRNA(Ala) + 42 L-Arginyl-tRNA(Arg) + 52 L-Asparaginyl-tRNA(Asn) + 14 L-Cysteinyl-tRNA(Cys) + 35 L-Glutaminyl-tRNA(Gln) + 47 Glycyl-tRNA(Gly) + 20 L-Histidyl-tRNA(His) + 69 L-Isoleucyl-tRNA(Ile) + 100 L-Leucyl-tRNA(Leu) + 86 L-Lysine-tRNA (Lys) + 25 L-Methionyl-tRNA (Met) + 44 L-Phenylalanyl-tRNA(Phe) + 49 L-Prolyl-tRNA(Pro) + 74 L-Seryl-tRNA(Ser) + 62 L-Threonyl-tRNA(Thr) + 22 L-Tryptophanyl-tRNA(Trp) + 49 L-Valyl-tRNA(Val) + 57 L-Aspartyl-tRNA(Asp) + 70 L-Glutamyl-tRNA(Glu) => 4054 H+ + 4054 Phosphate + 2027 ADP + 2027 GDP + 35 tRNA(Tyr) + 61 tRNA(Ala) + 42 tRNA(Arg) + 52 tRNA(Asn) + 14 tRNA(Cys) + 35 tRNA(Gln) + 47 tRNA(Gly) + 20 tRNA(His) + 69 tRNA(Ile) + 100 tRNA(Leu) + 86 tRNA(Lys) + 25 tRNA(Met) + 44 tRNA(Phe) + 49 tRNA(Pro) + 74 tRNA(Ser) + 62 tRNA(Thr) + 22 tRNA(Trp) + 49 tRNA(Val) + 57 tRNA(Asp) + 70 tRNA (Glu) + PAS_chr3_0703_peptide  (cytoplasm)

15881. r_PAS_chr3_0704_peptide_translation
   926 H2O + 463 ATP + 463 GTP + 3 L-Tyrosyl-tRNA(Tyr) + 24 L-Alanyl-tRNA(Ala) + 12 L-Arginyl-tRNA(Arg) + 6 L-Asparaginyl-tRNA(Asn) + 7 L-Glutaminyl-tRNA(Gln) + 8 Glycyl-tRNA(Gly) + 15 L-Isoleucyl-tRNA(Ile) + 26 L-Leucyl-tRNA(Leu) + 29 L-Lysine-tRNA (Lys) + 3 L-Methionyl-tRNA (Met) + 9 L-Phenylalanyl-tRNA(Phe) + 2 L-Prolyl-tRNA(Pro) + 16 L-Seryl-tRNA(Ser) + 6 L-Threonyl-tRNA(Thr) + 19 L-Valyl-tRNA(Val) + 14 L-Aspartyl-tRNA(Asp) + 32 L-Glutamyl-tRNA(Glu) => 926 H+ + 926 Phosphate + 463 ADP + 463 GDP + 3 tRNA(Tyr) + 24 tRNA(Ala) + 12 tRNA(Arg) + 6 tRNA(Asn) + 7 tRNA(Gln) + 8 tRNA(Gly) + 15 tRNA(Ile) + 26 tRNA(Leu) + 29 tRNA(Lys) + 3 tRNA(Met) + 9 tRNA(Phe) + 2 tRNA(Pro) + 16 tRNA(Ser) + 6 tRNA(Thr) + 19 tRNA(Val) + 14 tRNA(Asp) + 32 tRNA (Glu) + PAS_chr3_0704_peptide  (cytoplasm)

15882. r_PAS_chr3_0707_peptide_translation
   1250 H2O + 625 ATP + 625 GTP + 11 L-Tyrosyl-tRNA(Tyr) + 11 L-Alanyl-tRNA(Ala) + 11 L-Arginyl-tRNA(Arg) + 17 L-Asparaginyl-tRNA(Asn) + 3 L-Cysteinyl-tRNA(Cys) + 11 L-Glutaminyl-tRNA(Gln) + 18 Glycyl-tRNA(Gly) + 8 L-Histidyl-tRNA(His) + 16 L-Isoleucyl-tRNA(Ile) + 20 L-Leucyl-tRNA(Leu) + 20 L-Lysine-tRNA (Lys) + 3 L-Methionyl-tRNA (Met) + 14 L-Phenylalanyl-tRNA(Phe) + 16 L-Prolyl-tRNA(Pro) + 30 L-Seryl-tRNA(Ser) + 18 L-Threonyl-tRNA(Thr) + 5 L-Tryptophanyl-tRNA(Trp) + 22 L-Valyl-tRNA(Val) + 26 L-Aspartyl-tRNA(Asp) + 32 L-Glutamyl-tRNA(Glu) => 1250 H+ + 1250 Phosphate + 625 ADP + 625 GDP + 11 tRNA(Tyr) + 11 tRNA(Ala) + 11 tRNA(Arg) + 17 tRNA(Asn) + 3 tRNA(Cys) + 11 tRNA(Gln) + 18 tRNA(Gly) + 8 tRNA(His) + 16 tRNA(Ile) + 20 tRNA(Leu) + 20 tRNA(Lys) + 3 tRNA(Met) + 14 tRNA(Phe) + 16 tRNA(Pro) + 30 tRNA(Ser) + 18 tRNA(Thr) + 5 tRNA(Trp) + 22 tRNA(Val) + 26 tRNA(Asp) + 32 tRNA (Glu) + PAS_chr3_0707_peptide  (cytoplasm)

15883. r_PAS_chr3_0726_peptide_translation
   630 H2O + 315 ATP + 315 GTP + 3 L-Tyrosyl-tRNA(Tyr) + 11 L-Alanyl-tRNA(Ala) + 6 L-Arginyl-tRNA(Arg) + 8 L-Asparaginyl-tRNA(Asn) + 5 L-Cysteinyl-tRNA(Cys) + 6 L-Glutaminyl-tRNA(Gln) + 8 Glycyl-tRNA(Gly) + 3 L-Histidyl-tRNA(His) + 8 L-Isoleucyl-tRNA(Ile) + 19 L-Leucyl-tRNA(Leu) + 9 L-Lysine-tRNA (Lys) + 5 L-Methionyl-tRNA (Met) + 10 L-Phenylalanyl-tRNA(Phe) + 9 L-Prolyl-tRNA(Pro) + 12 L-Seryl-tRNA(Ser) + 10 L-Threonyl-tRNA(Thr) + 7 L-Valyl-tRNA(Val) + 8 L-Aspartyl-tRNA(Asp) + 10 L-Glutamyl-tRNA(Glu) => 630 H+ + 630 Phosphate + 315 ADP + 315 GDP + 3 tRNA(Tyr) + 11 tRNA(Ala) + 6 tRNA(Arg) + 8 tRNA(Asn) + 5 tRNA(Cys) + 6 tRNA(Gln) + 8 tRNA(Gly) + 3 tRNA(His) + 8 tRNA(Ile) + 19 tRNA(Leu) + 9 tRNA(Lys) + 5 tRNA(Met) + 10 tRNA(Phe) + 9 tRNA(Pro) + 12 tRNA(Ser) + 10 tRNA(Thr) + 7 tRNA(Val) + 8 tRNA(Asp) + 10 tRNA (Glu) + PAS_chr3_0726_peptide  (cytoplasm)

15884. r_PAS_chr3_0731_peptide_translation
   2458 H2O + 1229 ATP + 1229 GTP + 8 L-Tyrosyl-tRNA(Tyr) + 63 L-Alanyl-tRNA(Ala) + 25 L-Arginyl-tRNA(Arg) + 24 L-Asparaginyl-tRNA(Asn) + 3 L-Cysteinyl-tRNA(Cys) + 22 L-Glutaminyl-tRNA(Gln) + 40 Glycyl-tRNA(Gly) + 5 L-Histidyl-tRNA(His) + 38 L-Isoleucyl-tRNA(Ile) + 50 L-Leucyl-tRNA(Leu) + 50 L-Lysine-tRNA (Lys) + 8 L-Methionyl-tRNA (Met) + 29 L-Phenylalanyl-tRNA(Phe) + 20 L-Prolyl-tRNA(Pro) + 44 L-Seryl-tRNA(Ser) + 43 L-Threonyl-tRNA(Thr) + L-Tryptophanyl-tRNA(Trp) + 49 L-Valyl-tRNA(Val) + 45 L-Aspartyl-tRNA(Asp) + 47 L-Glutamyl-tRNA(Glu) => 2458 H+ + 2458 Phosphate + 1229 ADP + 1229 GDP + 8 tRNA(Tyr) + 63 tRNA(Ala) + 25 tRNA(Arg) + 24 tRNA(Asn) + 3 tRNA(Cys) + 22 tRNA(Gln) + 40 tRNA(Gly) + 5 tRNA(His) + 38 tRNA(Ile) + 50 tRNA(Leu) + 50 tRNA(Lys) + 8 tRNA(Met) + 29 tRNA(Phe) + 20 tRNA(Pro) + 44 tRNA(Ser) + 43 tRNA(Thr) + tRNA(Trp) + 49 tRNA(Val) + 45 tRNA(Asp) + 47 tRNA (Glu) + PAS_chr3_0731_peptide  (cytoplasm)

15885. r_PAS_chr3_0733_peptide_translation
   2250 H2O + 1125 ATP + 1125 GTP + 28 L-Tyrosyl-tRNA(Tyr) + 31 L-Alanyl-tRNA(Ala) + 28 L-Arginyl-tRNA(Arg) + 22 L-Asparaginyl-tRNA(Asn) + 13 L-Cysteinyl-tRNA(Cys) + 7 L-Glutaminyl-tRNA(Gln) + 45 Glycyl-tRNA(Gly) + 9 L-Histidyl-tRNA(His) + 38 L-Isoleucyl-tRNA(Ile) + 53 L-Leucyl-tRNA(Leu) + 40 L-Lysine-tRNA (Lys) + 14 L-Methionyl-tRNA (Met) + 27 L-Phenylalanyl-tRNA(Phe) + 27 L-Prolyl-tRNA(Pro) + 44 L-Seryl-tRNA(Ser) + 36 L-Threonyl-tRNA(Thr) + 4 L-Tryptophanyl-tRNA(Trp) + 32 L-Valyl-tRNA(Val) + 35 L-Aspartyl-tRNA(Asp) + 29 L-Glutamyl-tRNA(Glu) => 2250 H+ + 2250 Phosphate + 1125 ADP + 1125 GDP + 28 tRNA(Tyr) + 31 tRNA(Ala) + 28 tRNA(Arg) + 22 tRNA(Asn) + 13 tRNA(Cys) + 7 tRNA(Gln) + 45 tRNA(Gly) + 9 tRNA(His) + 38 tRNA(Ile) + 53 tRNA(Leu) + 40 tRNA(Lys) + 14 tRNA(Met) + 27 tRNA(Phe) + 27 tRNA(Pro) + 44 tRNA(Ser) + 36 tRNA(Thr) + 4 tRNA(Trp) + 32 tRNA(Val) + 35 tRNA(Asp) + 29 tRNA (Glu) + PAS_chr3_0733_peptide  (cytoplasm)

15886. r_PAS_chr3_0735_peptide_translation
   1710 H2O + 855 ATP + 855 GTP + 20 L-Tyrosyl-tRNA(Tyr) + 29 L-Alanyl-tRNA(Ala) + 15 L-Arginyl-tRNA(Arg) + 16 L-Asparaginyl-tRNA(Asn) + 10 L-Cysteinyl-tRNA(Cys) + 6 L-Glutaminyl-tRNA(Gln) + 18 Glycyl-tRNA(Gly) + 12 L-Histidyl-tRNA(His) + 29 L-Isoleucyl-tRNA(Ile) + 45 L-Leucyl-tRNA(Leu) + 16 L-Lysine-tRNA (Lys) + 17 L-Methionyl-tRNA (Met) + 32 L-Phenylalanyl-tRNA(Phe) + 22 L-Prolyl-tRNA(Pro) + 38 L-Seryl-tRNA(Ser) + 21 L-Threonyl-tRNA(Thr) + 14 L-Tryptophanyl-tRNA(Trp) + 32 L-Valyl-tRNA(Val) + 23 L-Aspartyl-tRNA(Asp) + 12 L-Glutamyl-tRNA(Glu) => 1710 H+ + 1710 Phosphate + 855 ADP + 855 GDP + 20 tRNA(Tyr) + 29 tRNA(Ala) + 15 tRNA(Arg) + 16 tRNA(Asn) + 10 tRNA(Cys) + 6 tRNA(Gln) + 18 tRNA(Gly) + 12 tRNA(His) + 29 tRNA(Ile) + 45 tRNA(Leu) + 16 tRNA(Lys) + 17 tRNA(Met) + 32 tRNA(Phe) + 22 tRNA(Pro) + 38 tRNA(Ser) + 21 tRNA(Thr) + 14 tRNA(Trp) + 32 tRNA(Val) + 23 tRNA(Asp) + 12 tRNA (Glu) + PAS_chr3_0735_peptide  (cytoplasm)

15887. r_PAS_chr3_0741_peptide_translation
   1858 H2O + 929 ATP + 929 GTP + 27 L-Tyrosyl-tRNA(Tyr) + 26 L-Alanyl-tRNA(Ala) + 14 L-Arginyl-tRNA(Arg) + 21 L-Asparaginyl-tRNA(Asn) + 8 L-Glutaminyl-tRNA(Gln) + 23 Glycyl-tRNA(Gly) + 6 L-Histidyl-tRNA(His) + 36 L-Isoleucyl-tRNA(Ile) + 47 L-Leucyl-tRNA(Leu) + 32 L-Lysine-tRNA (Lys) + 6 L-Methionyl-tRNA (Met) + 25 L-Phenylalanyl-tRNA(Phe) + 25 L-Prolyl-tRNA(Pro) + 47 L-Seryl-tRNA(Ser) + 25 L-Threonyl-tRNA(Thr) + 6 L-Tryptophanyl-tRNA(Trp) + 36 L-Valyl-tRNA(Val) + 23 L-Aspartyl-tRNA(Asp) + 31 L-Glutamyl-tRNA(Glu) => 1858 H+ + 1858 Phosphate + 929 ADP + 929 GDP + 27 tRNA(Tyr) + 26 tRNA(Ala) + 14 tRNA(Arg) + 21 tRNA(Asn) + 8 tRNA(Gln) + 23 tRNA(Gly) + 6 tRNA(His) + 36 tRNA(Ile) + 47 tRNA(Leu) + 32 tRNA(Lys) + 6 tRNA(Met) + 25 tRNA(Phe) + 25 tRNA(Pro) + 47 tRNA(Ser) + 25 tRNA(Thr) + 6 tRNA(Trp) + 36 tRNA(Val) + 23 tRNA(Asp) + 31 tRNA (Glu) + PAS_chr3_0741_peptide  (cytoplasm)

15888. r_PAS_chr3_0743_peptide_translation
   1182 H2O + 591 ATP + 591 GTP + 10 L-Tyrosyl-tRNA(Tyr) + 27 L-Alanyl-tRNA(Ala) + 12 L-Arginyl-tRNA(Arg) + 14 L-Asparaginyl-tRNA(Asn) + 3 L-Cysteinyl-tRNA(Cys) + 8 L-Glutaminyl-tRNA(Gln) + 21 Glycyl-tRNA(Gly) + 7 L-Histidyl-tRNA(His) + 26 L-Isoleucyl-tRNA(Ile) + 22 L-Leucyl-tRNA(Leu) + 19 L-Lysine-tRNA (Lys) + 3 L-Methionyl-tRNA (Met) + 14 L-Phenylalanyl-tRNA(Phe) + 14 L-Prolyl-tRNA(Pro) + 24 L-Seryl-tRNA(Ser) + 13 L-Threonyl-tRNA(Thr) + L-Tryptophanyl-tRNA(Trp) + 21 L-Valyl-tRNA(Val) + 17 L-Aspartyl-tRNA(Asp) + 19 L-Glutamyl-tRNA(Glu) => 1182 H+ + 1182 Phosphate + 591 ADP + 591 GDP + 10 tRNA(Tyr) + 27 tRNA(Ala) + 12 tRNA(Arg) + 14 tRNA(Asn) + 3 tRNA(Cys) + 8 tRNA(Gln) + 21 tRNA(Gly) + 7 tRNA(His) + 26 tRNA(Ile) + 22 tRNA(Leu) + 19 tRNA(Lys) + 3 tRNA(Met) + 14 tRNA(Phe) + 14 tRNA(Pro) + 24 tRNA(Ser) + 13 tRNA(Thr) + tRNA(Trp) + 21 tRNA(Val) + 17 tRNA(Asp) + 19 tRNA (Glu) + PAS_chr3_0743_peptide  (cytoplasm)

15889. r_PAS_chr3_0744_peptide_translation
   1282 H2O + 641 ATP + 641 GTP + 13 L-Tyrosyl-tRNA(Tyr) + 23 L-Alanyl-tRNA(Ala) + 15 L-Arginyl-tRNA(Arg) + 17 L-Asparaginyl-tRNA(Asn) + L-Cysteinyl-tRNA(Cys) + 11 L-Glutaminyl-tRNA(Gln) + 21 Glycyl-tRNA(Gly) + 9 L-Histidyl-tRNA(His) + 19 L-Isoleucyl-tRNA(Ile) + 44 L-Leucyl-tRNA(Leu) + 21 L-Lysine-tRNA (Lys) + 2 L-Methionyl-tRNA (Met) + 15 L-Phenylalanyl-tRNA(Phe) + 15 L-Prolyl-tRNA(Pro) + 17 L-Seryl-tRNA(Ser) + 9 L-Threonyl-tRNA(Thr) + 5 L-Tryptophanyl-tRNA(Trp) + 21 L-Valyl-tRNA(Val) + 22 L-Aspartyl-tRNA(Asp) + 20 L-Glutamyl-tRNA(Glu) => 1282 H+ + 1282 Phosphate + 641 ADP + 641 GDP + 13 tRNA(Tyr) + 23 tRNA(Ala) + 15 tRNA(Arg) + 17 tRNA(Asn) + tRNA(Cys) + 11 tRNA(Gln) + 21 tRNA(Gly) + 9 tRNA(His) + 19 tRNA(Ile) + 44 tRNA(Leu) + 21 tRNA(Lys) + 2 tRNA(Met) + 15 tRNA(Phe) + 15 tRNA(Pro) + 17 tRNA(Ser) + 9 tRNA(Thr) + 5 tRNA(Trp) + 21 tRNA(Val) + 22 tRNA(Asp) + 20 tRNA (Glu) + PAS_chr3_0744_peptide  (cytoplasm)

15890. r_PAS_chr3_0745_peptide_translation
   246 H2O + 123 ATP + 123 GTP + L-Tyrosyl-tRNA(Tyr) + 3 L-Alanyl-tRNA(Ala) + L-Arginyl-tRNA(Arg) + 2 L-Asparaginyl-tRNA(Asn) + 6 L-Cysteinyl-tRNA(Cys) + 5 L-Glutaminyl-tRNA(Gln) + 4 Glycyl-tRNA(Gly) + 2 L-Isoleucyl-tRNA(Ile) + 3 L-Leucyl-tRNA(Leu) + 8 L-Lysine-tRNA (Lys) + 3 L-Methionyl-tRNA (Met) + 2 L-Phenylalanyl-tRNA(Phe) + 5 L-Prolyl-tRNA(Pro) + 4 L-Seryl-tRNA(Ser) + L-Threonyl-tRNA(Thr) + 2 L-Valyl-tRNA(Val) + 5 L-Aspartyl-tRNA(Asp) + 4 L-Glutamyl-tRNA(Glu) => 246 H+ + 246 Phosphate + 123 ADP + 123 GDP + tRNA(Tyr) + 3 tRNA(Ala) + tRNA(Arg) + 2 tRNA(Asn) + 6 tRNA(Cys) + 5 tRNA(Gln) + 4 tRNA(Gly) + 2 tRNA(Ile) + 3 tRNA(Leu) + 8 tRNA(Lys) + 3 tRNA(Met) + 2 tRNA(Phe) + 5 tRNA(Pro) + 4 tRNA(Ser) + tRNA(Thr) + 2 tRNA(Val) + 5 tRNA(Asp) + 4 tRNA (Glu) + PAS_chr3_0745_peptide  (cytoplasm)

15891. r_PAS_chr3_0754_peptide_translation
   4294 H2O + 2147 ATP + 2147 GTP + 38 L-Tyrosyl-tRNA(Tyr) + 77 L-Alanyl-tRNA(Ala) + 42 L-Arginyl-tRNA(Arg) + 43 L-Asparaginyl-tRNA(Asn) + 11 L-Cysteinyl-tRNA(Cys) + 42 L-Glutaminyl-tRNA(Gln) + 61 Glycyl-tRNA(Gly) + 19 L-Histidyl-tRNA(His) + 70 L-Isoleucyl-tRNA(Ile) + 93 L-Leucyl-tRNA(Leu) + 103 L-Lysine-tRNA (Lys) + 15 L-Methionyl-tRNA (Met) + 44 L-Phenylalanyl-tRNA(Phe) + 54 L-Prolyl-tRNA(Pro) + 67 L-Seryl-tRNA(Ser) + 57 L-Threonyl-tRNA(Thr) + 22 L-Tryptophanyl-tRNA(Trp) + 63 L-Valyl-tRNA(Val) + 61 L-Aspartyl-tRNA(Asp) + 91 L-Glutamyl-tRNA(Glu) => 4294 H+ + 4294 Phosphate + 2147 ADP + 2147 GDP + 38 tRNA(Tyr) + 77 tRNA(Ala) + 42 tRNA(Arg) + 43 tRNA(Asn) + 11 tRNA(Cys) + 42 tRNA(Gln) + 61 tRNA(Gly) + 19 tRNA(His) + 70 tRNA(Ile) + 93 tRNA(Leu) + 103 tRNA(Lys) + 15 tRNA(Met) + 44 tRNA(Phe) + 54 tRNA(Pro) + 67 tRNA(Ser) + 57 tRNA(Thr) + 22 tRNA(Trp) + 63 tRNA(Val) + 61 tRNA(Asp) + 91 tRNA (Glu) + PAS_chr3_0754_peptide  (cytoplasm)

15892. r_PAS_chr3_0756_peptide_translation
   1230 H2O + 615 ATP + 615 GTP + 13 L-Tyrosyl-tRNA(Tyr) + 23 L-Alanyl-tRNA(Ala) + 17 L-Arginyl-tRNA(Arg) + 8 L-Asparaginyl-tRNA(Asn) + 2 L-Cysteinyl-tRNA(Cys) + 7 L-Glutaminyl-tRNA(Gln) + 25 Glycyl-tRNA(Gly) + 9 L-Histidyl-tRNA(His) + 23 L-Isoleucyl-tRNA(Ile) + 29 L-Leucyl-tRNA(Leu) + 17 L-Lysine-tRNA (Lys) + 10 L-Methionyl-tRNA (Met) + 18 L-Phenylalanyl-tRNA(Phe) + 10 L-Prolyl-tRNA(Pro) + 28 L-Seryl-tRNA(Ser) + 23 L-Threonyl-tRNA(Thr) + 3 L-Tryptophanyl-tRNA(Trp) + 21 L-Valyl-tRNA(Val) + 8 L-Aspartyl-tRNA(Asp) + 13 L-Glutamyl-tRNA(Glu) => 1230 H+ + 1230 Phosphate + 615 ADP + 615 GDP + 13 tRNA(Tyr) + 23 tRNA(Ala) + 17 tRNA(Arg) + 8 tRNA(Asn) + 2 tRNA(Cys) + 7 tRNA(Gln) + 25 tRNA(Gly) + 9 tRNA(His) + 23 tRNA(Ile) + 29 tRNA(Leu) + 17 tRNA(Lys) + 10 tRNA(Met) + 18 tRNA(Phe) + 10 tRNA(Pro) + 28 tRNA(Ser) + 23 tRNA(Thr) + 3 tRNA(Trp) + 21 tRNA(Val) + 8 tRNA(Asp) + 13 tRNA (Glu) + PAS_chr3_0756_peptide  (cytoplasm)

15893. r_PAS_chr3_0761_peptide_translation
   3138 H2O + 1569 ATP + 1569 GTP + 24 L-Tyrosyl-tRNA(Tyr) + 55 L-Alanyl-tRNA(Ala) + 40 L-Arginyl-tRNA(Arg) + 39 L-Asparaginyl-tRNA(Asn) + 9 L-Cysteinyl-tRNA(Cys) + 30 L-Glutaminyl-tRNA(Gln) + 33 Glycyl-tRNA(Gly) + 16 L-Histidyl-tRNA(His) + 54 L-Isoleucyl-tRNA(Ile) + 73 L-Leucyl-tRNA(Leu) + 58 L-Lysine-tRNA (Lys) + 7 L-Methionyl-tRNA (Met) + 28 L-Phenylalanyl-tRNA(Phe) + 34 L-Prolyl-tRNA(Pro) + 81 L-Seryl-tRNA(Ser) + 52 L-Threonyl-tRNA(Thr) + 8 L-Tryptophanyl-tRNA(Trp) + 52 L-Valyl-tRNA(Val) + 43 L-Aspartyl-tRNA(Asp) + 48 L-Glutamyl-tRNA(Glu) => 3138 H+ + 3138 Phosphate + 1569 ADP + 1569 GDP + 24 tRNA(Tyr) + 55 tRNA(Ala) + 40 tRNA(Arg) + 39 tRNA(Asn) + 9 tRNA(Cys) + 30 tRNA(Gln) + 33 tRNA(Gly) + 16 tRNA(His) + 54 tRNA(Ile) + 73 tRNA(Leu) + 58 tRNA(Lys) + 7 tRNA(Met) + 28 tRNA(Phe) + 34 tRNA(Pro) + 81 tRNA(Ser) + 52 tRNA(Thr) + 8 tRNA(Trp) + 52 tRNA(Val) + 43 tRNA(Asp) + 48 tRNA (Glu) + PAS_chr3_0761_peptide  (cytoplasm)

15894. r_PAS_chr3_0763_peptide_translation
   1122 H2O + 561 ATP + 561 GTP + 10 L-Tyrosyl-tRNA(Tyr) + 44 L-Alanyl-tRNA(Ala) + 10 L-Arginyl-tRNA(Arg) + 12 L-Asparaginyl-tRNA(Asn) + 2 L-Cysteinyl-tRNA(Cys) + 9 L-Glutaminyl-tRNA(Gln) + 29 Glycyl-tRNA(Gly) + 4 L-Histidyl-tRNA(His) + 22 L-Isoleucyl-tRNA(Ile) + 23 L-Leucyl-tRNA(Leu) + 4 L-Lysine-tRNA (Lys) + 10 L-Methionyl-tRNA (Met) + 20 L-Phenylalanyl-tRNA(Phe) + 17 L-Prolyl-tRNA(Pro) + 13 L-Seryl-tRNA(Ser) + 14 L-Threonyl-tRNA(Thr) + 8 L-Tryptophanyl-tRNA(Trp) + 14 L-Valyl-tRNA(Val) + 7 L-Aspartyl-tRNA(Asp) + 8 L-Glutamyl-tRNA(Glu) => 1122 H+ + 1122 Phosphate + 561 ADP + 561 GDP + 10 tRNA(Tyr) + 44 tRNA(Ala) + 10 tRNA(Arg) + 12 tRNA(Asn) + 2 tRNA(Cys) + 9 tRNA(Gln) + 29 tRNA(Gly) + 4 tRNA(His) + 22 tRNA(Ile) + 23 tRNA(Leu) + 4 tRNA(Lys) + 10 tRNA(Met) + 20 tRNA(Phe) + 17 tRNA(Pro) + 13 tRNA(Ser) + 14 tRNA(Thr) + 8 tRNA(Trp) + 14 tRNA(Val) + 7 tRNA(Asp) + 8 tRNA (Glu) + PAS_chr3_0763_peptide  (cytoplasm)

15895. r_PAS_chr3_0765_peptide_translation
   2526 H2O + 1263 ATP + 1263 GTP + 21 L-Tyrosyl-tRNA(Tyr) + 23 L-Alanyl-tRNA(Ala) + 27 L-Arginyl-tRNA(Arg) + 34 L-Asparaginyl-tRNA(Asn) + 13 L-Cysteinyl-tRNA(Cys) + 21 L-Glutaminyl-tRNA(Gln) + 25 Glycyl-tRNA(Gly) + 17 L-Histidyl-tRNA(His) + 56 L-Isoleucyl-tRNA(Ile) + 69 L-Leucyl-tRNA(Leu) + 46 L-Lysine-tRNA (Lys) + 8 L-Methionyl-tRNA (Met) + 32 L-Phenylalanyl-tRNA(Phe) + 37 L-Prolyl-tRNA(Pro) + 54 L-Seryl-tRNA(Ser) + 37 L-Threonyl-tRNA(Thr) + 6 L-Tryptophanyl-tRNA(Trp) + 32 L-Valyl-tRNA(Val) + 40 L-Aspartyl-tRNA(Asp) + 33 L-Glutamyl-tRNA(Glu) => 2526 H+ + 2526 Phosphate + 1263 ADP + 1263 GDP + 21 tRNA(Tyr) + 23 tRNA(Ala) + 27 tRNA(Arg) + 34 tRNA(Asn) + 13 tRNA(Cys) + 21 tRNA(Gln) + 25 tRNA(Gly) + 17 tRNA(His) + 56 tRNA(Ile) + 69 tRNA(Leu) + 46 tRNA(Lys) + 8 tRNA(Met) + 32 tRNA(Phe) + 37 tRNA(Pro) + 54 tRNA(Ser) + 37 tRNA(Thr) + 6 tRNA(Trp) + 32 tRNA(Val) + 40 tRNA(Asp) + 33 tRNA (Glu) + PAS_chr3_0765_peptide  (cytoplasm)

15896. r_PAS_chr3_0769_peptide_translation
   1310 H2O + 655 ATP + 655 GTP + 8 L-Tyrosyl-tRNA(Tyr) + 20 L-Alanyl-tRNA(Ala) + 11 L-Arginyl-tRNA(Arg) + 18 L-Asparaginyl-tRNA(Asn) + 3 L-Cysteinyl-tRNA(Cys) + 13 L-Glutaminyl-tRNA(Gln) + 19 Glycyl-tRNA(Gly) + 2 L-Histidyl-tRNA(His) + 23 L-Isoleucyl-tRNA(Ile) + 22 L-Leucyl-tRNA(Leu) + 22 L-Lysine-tRNA (Lys) + 16 L-Methionyl-tRNA (Met) + 18 L-Phenylalanyl-tRNA(Phe) + 14 L-Prolyl-tRNA(Pro) + 34 L-Seryl-tRNA(Ser) + 34 L-Threonyl-tRNA(Thr) + 5 L-Tryptophanyl-tRNA(Trp) + 25 L-Valyl-tRNA(Val) + 7 L-Aspartyl-tRNA(Asp) + 13 L-Glutamyl-tRNA(Glu) => 1310 H+ + 1310 Phosphate + 655 ADP + 655 GDP + 8 tRNA(Tyr) + 20 tRNA(Ala) + 11 tRNA(Arg) + 18 tRNA(Asn) + 3 tRNA(Cys) + 13 tRNA(Gln) + 19 tRNA(Gly) + 2 tRNA(His) + 23 tRNA(Ile) + 22 tRNA(Leu) + 22 tRNA(Lys) + 16 tRNA(Met) + 18 tRNA(Phe) + 14 tRNA(Pro) + 34 tRNA(Ser) + 34 tRNA(Thr) + 5 tRNA(Trp) + 25 tRNA(Val) + 7 tRNA(Asp) + 13 tRNA (Glu) + PAS_chr3_0769_peptide  (cytoplasm)

15897. r_PAS_chr3_0770_peptide_translation
   3150 H2O + 1575 ATP + 1575 GTP + 20 L-Tyrosyl-tRNA(Tyr) + 65 L-Alanyl-tRNA(Ala) + 23 L-Arginyl-tRNA(Arg) + 39 L-Asparaginyl-tRNA(Asn) + 5 L-Cysteinyl-tRNA(Cys) + 24 L-Glutaminyl-tRNA(Gln) + 84 Glycyl-tRNA(Gly) + 12 L-Histidyl-tRNA(His) + 55 L-Isoleucyl-tRNA(Ile) + 63 L-Leucyl-tRNA(Leu) + 54 L-Lysine-tRNA (Lys) + 21 L-Methionyl-tRNA (Met) + 29 L-Phenylalanyl-tRNA(Phe) + 39 L-Prolyl-tRNA(Pro) + 33 L-Seryl-tRNA(Ser) + 49 L-Threonyl-tRNA(Thr) + 5 L-Tryptophanyl-tRNA(Trp) + 71 L-Valyl-tRNA(Val) + 52 L-Aspartyl-tRNA(Asp) + 44 L-Glutamyl-tRNA(Glu) => 3150 H+ + 3150 Phosphate + 1575 ADP + 1575 GDP + 20 tRNA(Tyr) + 65 tRNA(Ala) + 23 tRNA(Arg) + 39 tRNA(Asn) + 5 tRNA(Cys) + 24 tRNA(Gln) + 84 tRNA(Gly) + 12 tRNA(His) + 55 tRNA(Ile) + 63 tRNA(Leu) + 54 tRNA(Lys) + 21 tRNA(Met) + 29 tRNA(Phe) + 39 tRNA(Pro) + 33 tRNA(Ser) + 49 tRNA(Thr) + 5 tRNA(Trp) + 71 tRNA(Val) + 52 tRNA(Asp) + 44 tRNA (Glu) + PAS_chr3_0770_peptide  (cytoplasm)

15898. r_PAS_chr3_0781_peptide_translation
   2818 H2O + 1409 ATP + 1409 GTP + 29 L-Tyrosyl-tRNA(Tyr) + 45 L-Alanyl-tRNA(Ala) + 46 L-Arginyl-tRNA(Arg) + 45 L-Asparaginyl-tRNA(Asn) + 9 L-Cysteinyl-tRNA(Cys) + 14 L-Glutaminyl-tRNA(Gln) + 43 Glycyl-tRNA(Gly) + 21 L-Histidyl-tRNA(His) + 45 L-Isoleucyl-tRNA(Ile) + 69 L-Leucyl-tRNA(Leu) + 34 L-Lysine-tRNA (Lys) + 14 L-Methionyl-tRNA (Met) + 31 L-Phenylalanyl-tRNA(Phe) + 31 L-Prolyl-tRNA(Pro) + 46 L-Seryl-tRNA(Ser) + 36 L-Threonyl-tRNA(Thr) + 8 L-Tryptophanyl-tRNA(Trp) + 45 L-Valyl-tRNA(Val) + 47 L-Aspartyl-tRNA(Asp) + 46 L-Glutamyl-tRNA(Glu) => 2818 H+ + 2818 Phosphate + 1409 ADP + 1409 GDP + 29 tRNA(Tyr) + 45 tRNA(Ala) + 46 tRNA(Arg) + 45 tRNA(Asn) + 9 tRNA(Cys) + 14 tRNA(Gln) + 43 tRNA(Gly) + 21 tRNA(His) + 45 tRNA(Ile) + 69 tRNA(Leu) + 34 tRNA(Lys) + 14 tRNA(Met) + 31 tRNA(Phe) + 31 tRNA(Pro) + 46 tRNA(Ser) + 36 tRNA(Thr) + 8 tRNA(Trp) + 45 tRNA(Val) + 47 tRNA(Asp) + 46 tRNA (Glu) + PAS_chr3_0781_peptide  (cytoplasm)

15899. r_PAS_chr3_0783_peptide_translation
   1034 H2O + 517 ATP + 517 GTP + 7 L-Tyrosyl-tRNA(Tyr) + 13 L-Alanyl-tRNA(Ala) + 4 L-Arginyl-tRNA(Arg) + 15 L-Asparaginyl-tRNA(Asn) + 3 L-Cysteinyl-tRNA(Cys) + 3 L-Glutaminyl-tRNA(Gln) + 18 Glycyl-tRNA(Gly) + 11 L-Histidyl-tRNA(His) + 12 L-Isoleucyl-tRNA(Ile) + 21 L-Leucyl-tRNA(Leu) + 21 L-Lysine-tRNA (Lys) + 8 L-Methionyl-tRNA (Met) + 12 L-Phenylalanyl-tRNA(Phe) + 15 L-Prolyl-tRNA(Pro) + 20 L-Seryl-tRNA(Ser) + 23 L-Threonyl-tRNA(Thr) + 3 L-Tryptophanyl-tRNA(Trp) + 16 L-Valyl-tRNA(Val) + 17 L-Aspartyl-tRNA(Asp) + 16 L-Glutamyl-tRNA(Glu) => 1034 H+ + 1034 Phosphate + 517 ADP + 517 GDP + 7 tRNA(Tyr) + 13 tRNA(Ala) + 4 tRNA(Arg) + 15 tRNA(Asn) + 3 tRNA(Cys) + 3 tRNA(Gln) + 18 tRNA(Gly) + 11 tRNA(His) + 12 tRNA(Ile) + 21 tRNA(Leu) + 21 tRNA(Lys) + 8 tRNA(Met) + 12 tRNA(Phe) + 15 tRNA(Pro) + 20 tRNA(Ser) + 23 tRNA(Thr) + 3 tRNA(Trp) + 16 tRNA(Val) + 17 tRNA(Asp) + 16 tRNA (Glu) + PAS_chr3_0783_peptide  (cytoplasm)

15900. r_PAS_chr3_0788_peptide_translation
   902 H2O + 451 ATP + 451 GTP + 2 L-Tyrosyl-tRNA(Tyr) + 24 L-Alanyl-tRNA(Ala) + 9 L-Arginyl-tRNA(Arg) + 5 L-Asparaginyl-tRNA(Asn) + 3 L-Cysteinyl-tRNA(Cys) + 5 L-Glutaminyl-tRNA(Gln) + 20 Glycyl-tRNA(Gly) + 14 L-Histidyl-tRNA(His) + 18 L-Isoleucyl-tRNA(Ile) + 20 L-Leucyl-tRNA(Leu) + 13 L-Lysine-tRNA (Lys) + 7 L-Methionyl-tRNA (Met) + 10 L-Phenylalanyl-tRNA(Phe) + 5 L-Prolyl-tRNA(Pro) + 20 L-Seryl-tRNA(Ser) + 9 L-Threonyl-tRNA(Thr) + L-Tryptophanyl-tRNA(Trp) + 12 L-Valyl-tRNA(Val) + 16 L-Aspartyl-tRNA(Asp) + 12 L-Glutamyl-tRNA(Glu) => 902 H+ + 902 Phosphate + 451 ADP + 451 GDP + 2 tRNA(Tyr) + 24 tRNA(Ala) + 9 tRNA(Arg) + 5 tRNA(Asn) + 3 tRNA(Cys) + 5 tRNA(Gln) + 20 tRNA(Gly) + 14 tRNA(His) + 18 tRNA(Ile) + 20 tRNA(Leu) + 13 tRNA(Lys) + 7 tRNA(Met) + 10 tRNA(Phe) + 5 tRNA(Pro) + 20 tRNA(Ser) + 9 tRNA(Thr) + tRNA(Trp) + 12 tRNA(Val) + 16 tRNA(Asp) + 12 tRNA (Glu) + PAS_chr3_0788_peptide  (cytoplasm)

15901. r_PAS_chr3_0799_peptide_translation
   4578 H2O + 2289 ATP + 2289 GTP + 37 L-Tyrosyl-tRNA(Tyr) + 106 L-Alanyl-tRNA(Ala) + 50 L-Arginyl-tRNA(Arg) + 50 L-Asparaginyl-tRNA(Asn) + 7 L-Cysteinyl-tRNA(Cys) + 36 L-Glutaminyl-tRNA(Gln) + 77 Glycyl-tRNA(Gly) + 20 L-Histidyl-tRNA(His) + 77 L-Isoleucyl-tRNA(Ile) + 106 L-Leucyl-tRNA(Leu) + 69 L-Lysine-tRNA (Lys) + 17 L-Methionyl-tRNA (Met) + 46 L-Phenylalanyl-tRNA(Phe) + 52 L-Prolyl-tRNA(Pro) + 78 L-Seryl-tRNA(Ser) + 58 L-Threonyl-tRNA(Thr) + 10 L-Tryptophanyl-tRNA(Trp) + 95 L-Valyl-tRNA(Val) + 57 L-Aspartyl-tRNA(Asp) + 96 L-Glutamyl-tRNA(Glu) => 4578 H+ + 4578 Phosphate + 2289 ADP + 2289 GDP + 37 tRNA(Tyr) + 106 tRNA(Ala) + 50 tRNA(Arg) + 50 tRNA(Asn) + 7 tRNA(Cys) + 36 tRNA(Gln) + 77 tRNA(Gly) + 20 tRNA(His) + 77 tRNA(Ile) + 106 tRNA(Leu) + 69 tRNA(Lys) + 17 tRNA(Met) + 46 tRNA(Phe) + 52 tRNA(Pro) + 78 tRNA(Ser) + 58 tRNA(Thr) + 10 tRNA(Trp) + 95 tRNA(Val) + 57 tRNA(Asp) + 96 tRNA (Glu) + PAS_chr3_0799_peptide  (cytoplasm)

15902. r_PAS_chr3_0808_peptide_translation
   1934 H2O + 967 ATP + 967 GTP + 20 L-Tyrosyl-tRNA(Tyr) + 37 L-Alanyl-tRNA(Ala) + 34 L-Arginyl-tRNA(Arg) + 12 L-Asparaginyl-tRNA(Asn) + 4 L-Cysteinyl-tRNA(Cys) + 14 L-Glutaminyl-tRNA(Gln) + 36 Glycyl-tRNA(Gly) + 17 L-Histidyl-tRNA(His) + 23 L-Isoleucyl-tRNA(Ile) + 46 L-Leucyl-tRNA(Leu) + 24 L-Lysine-tRNA (Lys) + 16 L-Methionyl-tRNA (Met) + 24 L-Phenylalanyl-tRNA(Phe) + 24 L-Prolyl-tRNA(Pro) + 24 L-Seryl-tRNA(Ser) + 21 L-Threonyl-tRNA(Thr) + 6 L-Tryptophanyl-tRNA(Trp) + 32 L-Valyl-tRNA(Val) + 32 L-Aspartyl-tRNA(Asp) + 37 L-Glutamyl-tRNA(Glu) => 1934 H+ + 1934 Phosphate + 967 ADP + 967 GDP + 20 tRNA(Tyr) + 37 tRNA(Ala) + 34 tRNA(Arg) + 12 tRNA(Asn) + 4 tRNA(Cys) + 14 tRNA(Gln) + 36 tRNA(Gly) + 17 tRNA(His) + 23 tRNA(Ile) + 46 tRNA(Leu) + 24 tRNA(Lys) + 16 tRNA(Met) + 24 tRNA(Phe) + 24 tRNA(Pro) + 24 tRNA(Ser) + 21 tRNA(Thr) + 6 tRNA(Trp) + 32 tRNA(Val) + 32 tRNA(Asp) + 37 tRNA (Glu) + PAS_chr3_0808_peptide  (cytoplasm)

15903. r_PAS_chr3_0819_peptide_translation
   582 H2O + 291 ATP + 291 GTP + 7 L-Tyrosyl-tRNA(Tyr) + 13 L-Alanyl-tRNA(Ala) + 5 L-Arginyl-tRNA(Arg) + 6 L-Asparaginyl-tRNA(Asn) + 11 L-Glutaminyl-tRNA(Gln) + 10 Glycyl-tRNA(Gly) + 2 L-Histidyl-tRNA(His) + 9 L-Isoleucyl-tRNA(Ile) + 11 L-Leucyl-tRNA(Leu) + 13 L-Lysine-tRNA (Lys) + 2 L-Methionyl-tRNA (Met) + 5 L-Phenylalanyl-tRNA(Phe) + 5 L-Prolyl-tRNA(Pro) + 15 L-Seryl-tRNA(Ser) + 9 L-Threonyl-tRNA(Thr) + L-Tryptophanyl-tRNA(Trp) + 13 L-Valyl-tRNA(Val) + 2 L-Aspartyl-tRNA(Asp) + 6 L-Glutamyl-tRNA(Glu) => 582 H+ + 582 Phosphate + 291 ADP + 291 GDP + 7 tRNA(Tyr) + 13 tRNA(Ala) + 5 tRNA(Arg) + 6 tRNA(Asn) + 11 tRNA(Gln) + 10 tRNA(Gly) + 2 tRNA(His) + 9 tRNA(Ile) + 11 tRNA(Leu) + 13 tRNA(Lys) + 2 tRNA(Met) + 5 tRNA(Phe) + 5 tRNA(Pro) + 15 tRNA(Ser) + 9 tRNA(Thr) + tRNA(Trp) + 13 tRNA(Val) + 2 tRNA(Asp) + 6 tRNA (Glu) + PAS_chr3_0819_peptide  (cytoplasm)

15904. r_PAS_chr3_0821_peptide_translation
   1046 H2O + 523 ATP + 523 GTP + 23 L-Tyrosyl-tRNA(Tyr) + 9 L-Alanyl-tRNA(Ala) + 8 L-Arginyl-tRNA(Arg) + 10 L-Asparaginyl-tRNA(Asn) + 2 L-Cysteinyl-tRNA(Cys) + 6 L-Glutaminyl-tRNA(Gln) + 8 Glycyl-tRNA(Gly) + 4 L-Histidyl-tRNA(His) + 17 L-Isoleucyl-tRNA(Ile) + 42 L-Leucyl-tRNA(Leu) + 13 L-Lysine-tRNA (Lys) + 9 L-Methionyl-tRNA (Met) + 27 L-Phenylalanyl-tRNA(Phe) + 7 L-Prolyl-tRNA(Pro) + 25 L-Seryl-tRNA(Ser) + 14 L-Threonyl-tRNA(Thr) + 6 L-Tryptophanyl-tRNA(Trp) + 20 L-Valyl-tRNA(Val) + 9 L-Aspartyl-tRNA(Asp) + 2 L-Glutamyl-tRNA(Glu) => 1046 H+ + 1046 Phosphate + 523 ADP + 523 GDP + 23 tRNA(Tyr) + 9 tRNA(Ala) + 8 tRNA(Arg) + 10 tRNA(Asn) + 2 tRNA(Cys) + 6 tRNA(Gln) + 8 tRNA(Gly) + 4 tRNA(His) + 17 tRNA(Ile) + 42 tRNA(Leu) + 13 tRNA(Lys) + 9 tRNA(Met) + 27 tRNA(Phe) + 7 tRNA(Pro) + 25 tRNA(Ser) + 14 tRNA(Thr) + 6 tRNA(Trp) + 20 tRNA(Val) + 9 tRNA(Asp) + 2 tRNA (Glu) + PAS_chr3_0821_peptide  (cytoplasm)

15905. r_PAS_chr3_0822_peptide_translation
   3506 H2O + 1753 ATP + 1753 GTP + 45 L-Tyrosyl-tRNA(Tyr) + 30 L-Alanyl-tRNA(Ala) + 43 L-Arginyl-tRNA(Arg) + 62 L-Asparaginyl-tRNA(Asn) + 6 L-Cysteinyl-tRNA(Cys) + 24 L-Glutaminyl-tRNA(Gln) + 40 Glycyl-tRNA(Gly) + 12 L-Histidyl-tRNA(His) + 73 L-Isoleucyl-tRNA(Ile) + 126 L-Leucyl-tRNA(Leu) + 76 L-Lysine-tRNA (Lys) + 19 L-Methionyl-tRNA (Met) + 40 L-Phenylalanyl-tRNA(Phe) + 28 L-Prolyl-tRNA(Pro) + 76 L-Seryl-tRNA(Ser) + 42 L-Threonyl-tRNA(Thr) + 12 L-Tryptophanyl-tRNA(Trp) + 31 L-Valyl-tRNA(Val) + 50 L-Aspartyl-tRNA(Asp) + 41 L-Glutamyl-tRNA(Glu) => 3506 H+ + 3506 Phosphate + 1753 ADP + 1753 GDP + 45 tRNA(Tyr) + 30 tRNA(Ala) + 43 tRNA(Arg) + 62 tRNA(Asn) + 6 tRNA(Cys) + 24 tRNA(Gln) + 40 tRNA(Gly) + 12 tRNA(His) + 73 tRNA(Ile) + 126 tRNA(Leu) + 76 tRNA(Lys) + 19 tRNA(Met) + 40 tRNA(Phe) + 28 tRNA(Pro) + 76 tRNA(Ser) + 42 tRNA(Thr) + 12 tRNA(Trp) + 31 tRNA(Val) + 50 tRNA(Asp) + 41 tRNA (Glu) + PAS_chr3_0822_peptide  (cytoplasm)

15906. r_PAS_chr3_0824_peptide_translation
   582 H2O + 291 ATP + 291 GTP + 8 L-Tyrosyl-tRNA(Tyr) + 13 L-Alanyl-tRNA(Ala) + 12 L-Arginyl-tRNA(Arg) + 5 L-Asparaginyl-tRNA(Asn) + 2 L-Cysteinyl-tRNA(Cys) + 5 L-Glutaminyl-tRNA(Gln) + 4 Glycyl-tRNA(Gly) + 3 L-Histidyl-tRNA(His) + 6 L-Isoleucyl-tRNA(Ile) + 12 L-Leucyl-tRNA(Leu) + 8 L-Lysine-tRNA (Lys) + 2 L-Methionyl-tRNA (Met) + 8 L-Phenylalanyl-tRNA(Phe) + 5 L-Prolyl-tRNA(Pro) + 9 L-Seryl-tRNA(Ser) + 6 L-Threonyl-tRNA(Thr) + 12 L-Valyl-tRNA(Val) + 7 L-Aspartyl-tRNA(Asp) + 18 L-Glutamyl-tRNA(Glu) => 582 H+ + 582 Phosphate + 291 ADP + 291 GDP + 8 tRNA(Tyr) + 13 tRNA(Ala) + 12 tRNA(Arg) + 5 tRNA(Asn) + 2 tRNA(Cys) + 5 tRNA(Gln) + 4 tRNA(Gly) + 3 tRNA(His) + 6 tRNA(Ile) + 12 tRNA(Leu) + 8 tRNA(Lys) + 2 tRNA(Met) + 8 tRNA(Phe) + 5 tRNA(Pro) + 9 tRNA(Ser) + 6 tRNA(Thr) + 12 tRNA(Val) + 7 tRNA(Asp) + 18 tRNA (Glu) + PAS_chr3_0824_peptide  (cytoplasm)

15907. r_PAS_chr3_0826_peptide_translation
   998 H2O + 499 ATP + 499 GTP + 8 L-Tyrosyl-tRNA(Tyr) + 24 L-Alanyl-tRNA(Ala) + 14 L-Arginyl-tRNA(Arg) + 11 L-Asparaginyl-tRNA(Asn) + 8 L-Glutaminyl-tRNA(Gln) + 13 Glycyl-tRNA(Gly) + 5 L-Histidyl-tRNA(His) + 15 L-Isoleucyl-tRNA(Ile) + 28 L-Leucyl-tRNA(Leu) + 23 L-Lysine-tRNA (Lys) + 3 L-Methionyl-tRNA (Met) + 4 L-Phenylalanyl-tRNA(Phe) + 12 L-Prolyl-tRNA(Pro) + 13 L-Seryl-tRNA(Ser) + 10 L-Threonyl-tRNA(Thr) + 5 L-Tryptophanyl-tRNA(Trp) + 13 L-Valyl-tRNA(Val) + 20 L-Aspartyl-tRNA(Asp) + 20 L-Glutamyl-tRNA(Glu) => 998 H+ + 998 Phosphate + 499 ADP + 499 GDP + 8 tRNA(Tyr) + 24 tRNA(Ala) + 14 tRNA(Arg) + 11 tRNA(Asn) + 8 tRNA(Gln) + 13 tRNA(Gly) + 5 tRNA(His) + 15 tRNA(Ile) + 28 tRNA(Leu) + 23 tRNA(Lys) + 3 tRNA(Met) + 4 tRNA(Phe) + 12 tRNA(Pro) + 13 tRNA(Ser) + 10 tRNA(Thr) + 5 tRNA(Trp) + 13 tRNA(Val) + 20 tRNA(Asp) + 20 tRNA (Glu) + PAS_chr3_0826_peptide  (cytoplasm)

15908. r_PAS_chr3_0831_peptide_translation
   1286 H2O + 643 ATP + 643 GTP + 5 L-Tyrosyl-tRNA(Tyr) + 30 L-Alanyl-tRNA(Ala) + 9 L-Arginyl-tRNA(Arg) + 14 L-Asparaginyl-tRNA(Asn) + 4 L-Cysteinyl-tRNA(Cys) + 16 L-Glutaminyl-tRNA(Gln) + 38 Glycyl-tRNA(Gly) + 6 L-Histidyl-tRNA(His) + 32 L-Isoleucyl-tRNA(Ile) + 21 L-Leucyl-tRNA(Leu) + 20 L-Lysine-tRNA (Lys) + 6 L-Methionyl-tRNA (Met) + 10 L-Phenylalanyl-tRNA(Phe) + 18 L-Prolyl-tRNA(Pro) + 21 L-Seryl-tRNA(Ser) + 19 L-Threonyl-tRNA(Thr) + 28 L-Valyl-tRNA(Val) + 9 L-Aspartyl-tRNA(Asp) + 15 L-Glutamyl-tRNA(Glu) => 1286 H+ + 1286 Phosphate + 643 ADP + 643 GDP + 5 tRNA(Tyr) + 30 tRNA(Ala) + 9 tRNA(Arg) + 14 tRNA(Asn) + 4 tRNA(Cys) + 16 tRNA(Gln) + 38 tRNA(Gly) + 6 tRNA(His) + 32 tRNA(Ile) + 21 tRNA(Leu) + 20 tRNA(Lys) + 6 tRNA(Met) + 10 tRNA(Phe) + 18 tRNA(Pro) + 21 tRNA(Ser) + 19 tRNA(Thr) + 28 tRNA(Val) + 9 tRNA(Asp) + 15 tRNA (Glu) + PAS_chr3_0831_peptide  (cytoplasm)

15909. r_PAS_chr3_0832_peptide_translation
   2834 H2O + 1417 ATP + 1417 GTP + 37 L-Tyrosyl-tRNA(Tyr) + 61 L-Alanyl-tRNA(Ala) + 34 L-Arginyl-tRNA(Arg) + 28 L-Asparaginyl-tRNA(Asn) + 9 L-Cysteinyl-tRNA(Cys) + 28 L-Glutaminyl-tRNA(Gln) + 58 Glycyl-tRNA(Gly) + 19 L-Histidyl-tRNA(His) + 39 L-Isoleucyl-tRNA(Ile) + 57 L-Leucyl-tRNA(Leu) + 41 L-Lysine-tRNA (Lys) + 13 L-Methionyl-tRNA (Met) + 30 L-Phenylalanyl-tRNA(Phe) + 36 L-Prolyl-tRNA(Pro) + 39 L-Seryl-tRNA(Ser) + 37 L-Threonyl-tRNA(Thr) + 9 L-Tryptophanyl-tRNA(Trp) + 52 L-Valyl-tRNA(Val) + 36 L-Aspartyl-tRNA(Asp) + 45 L-Glutamyl-tRNA(Glu) => 2834 H+ + 2834 Phosphate + 1417 ADP + 1417 GDP + 37 tRNA(Tyr) + 61 tRNA(Ala) + 34 tRNA(Arg) + 28 tRNA(Asn) + 9 tRNA(Cys) + 28 tRNA(Gln) + 58 tRNA(Gly) + 19 tRNA(His) + 39 tRNA(Ile) + 57 tRNA(Leu) + 41 tRNA(Lys) + 13 tRNA(Met) + 30 tRNA(Phe) + 36 tRNA(Pro) + 39 tRNA(Ser) + 37 tRNA(Thr) + 9 tRNA(Trp) + 52 tRNA(Val) + 36 tRNA(Asp) + 45 tRNA (Glu) + PAS_chr3_0832_peptide  (cytoplasm)

15910. r_PAS_chr3_0834_peptide_translation
   2834 H2O + 1417 ATP + 1417 GTP + 37 L-Tyrosyl-tRNA(Tyr) + 67 L-Alanyl-tRNA(Ala) + 32 L-Arginyl-tRNA(Arg) + 31 L-Asparaginyl-tRNA(Asn) + 9 L-Cysteinyl-tRNA(Cys) + 28 L-Glutaminyl-tRNA(Gln) + 59 Glycyl-tRNA(Gly) + 18 L-Histidyl-tRNA(His) + 37 L-Isoleucyl-tRNA(Ile) + 59 L-Leucyl-tRNA(Leu) + 40 L-Lysine-tRNA (Lys) + 12 L-Methionyl-tRNA (Met) + 31 L-Phenylalanyl-tRNA(Phe) + 35 L-Prolyl-tRNA(Pro) + 39 L-Seryl-tRNA(Ser) + 32 L-Threonyl-tRNA(Thr) + 9 L-Tryptophanyl-tRNA(Trp) + 51 L-Valyl-tRNA(Val) + 33 L-Aspartyl-tRNA(Asp) + 49 L-Glutamyl-tRNA(Glu) => 2834 H+ + 2834 Phosphate + 1417 ADP + 1417 GDP + 37 tRNA(Tyr) + 67 tRNA(Ala) + 32 tRNA(Arg) + 31 tRNA(Asn) + 9 tRNA(Cys) + 28 tRNA(Gln) + 59 tRNA(Gly) + 18 tRNA(His) + 37 tRNA(Ile) + 59 tRNA(Leu) + 40 tRNA(Lys) + 12 tRNA(Met) + 31 tRNA(Phe) + 35 tRNA(Pro) + 39 tRNA(Ser) + 32 tRNA(Thr) + 9 tRNA(Trp) + 51 tRNA(Val) + 33 tRNA(Asp) + 49 tRNA (Glu) + PAS_chr3_0834_peptide  (cytoplasm)

15911. r_PAS_chr3_0841_peptide_translation
   2438 H2O + 1219 ATP + 1219 GTP + 15 L-Tyrosyl-tRNA(Tyr) + 57 L-Alanyl-tRNA(Ala) + 13 L-Arginyl-tRNA(Arg) + 21 L-Asparaginyl-tRNA(Asn) + 2 L-Cysteinyl-tRNA(Cys) + 14 L-Glutaminyl-tRNA(Gln) + 54 Glycyl-tRNA(Gly) + 14 L-Histidyl-tRNA(His) + 40 L-Isoleucyl-tRNA(Ile) + 70 L-Leucyl-tRNA(Leu) + 55 L-Lysine-tRNA (Lys) + 4 L-Methionyl-tRNA (Met) + 21 L-Phenylalanyl-tRNA(Phe) + 16 L-Prolyl-tRNA(Pro) + 49 L-Seryl-tRNA(Ser) + 36 L-Threonyl-tRNA(Thr) + 3 L-Tryptophanyl-tRNA(Trp) + 39 L-Valyl-tRNA(Val) + 43 L-Aspartyl-tRNA(Asp) + 43 L-Glutamyl-tRNA(Glu) => 2438 H+ + 2438 Phosphate + 1219 ADP + 1219 GDP + 15 tRNA(Tyr) + 57 tRNA(Ala) + 13 tRNA(Arg) + 21 tRNA(Asn) + 2 tRNA(Cys) + 14 tRNA(Gln) + 54 tRNA(Gly) + 14 tRNA(His) + 40 tRNA(Ile) + 70 tRNA(Leu) + 55 tRNA(Lys) + 4 tRNA(Met) + 21 tRNA(Phe) + 16 tRNA(Pro) + 49 tRNA(Ser) + 36 tRNA(Thr) + 3 tRNA(Trp) + 39 tRNA(Val) + 43 tRNA(Asp) + 43 tRNA (Glu) + PAS_chr3_0841_peptide  (cytoplasm)

15912. r_PAS_chr3_0842_peptide_translation
   2218 H2O + 1109 ATP + 1109 GTP + 23 L-Tyrosyl-tRNA(Tyr) + 46 L-Alanyl-tRNA(Ala) + 13 L-Arginyl-tRNA(Arg) + 24 L-Asparaginyl-tRNA(Asn) + 9 L-Cysteinyl-tRNA(Cys) + 16 L-Glutaminyl-tRNA(Gln) + 32 Glycyl-tRNA(Gly) + 19 L-Histidyl-tRNA(His) + 45 L-Isoleucyl-tRNA(Ile) + 53 L-Leucyl-tRNA(Leu) + 39 L-Lysine-tRNA (Lys) + 8 L-Methionyl-tRNA (Met) + 23 L-Phenylalanyl-tRNA(Phe) + 23 L-Prolyl-tRNA(Pro) + 39 L-Seryl-tRNA(Ser) + 32 L-Threonyl-tRNA(Thr) + 6 L-Tryptophanyl-tRNA(Trp) + 35 L-Valyl-tRNA(Val) + 34 L-Aspartyl-tRNA(Asp) + 35 L-Glutamyl-tRNA(Glu) => 2218 H+ + 2218 Phosphate + 1109 ADP + 1109 GDP + 23 tRNA(Tyr) + 46 tRNA(Ala) + 13 tRNA(Arg) + 24 tRNA(Asn) + 9 tRNA(Cys) + 16 tRNA(Gln) + 32 tRNA(Gly) + 19 tRNA(His) + 45 tRNA(Ile) + 53 tRNA(Leu) + 39 tRNA(Lys) + 8 tRNA(Met) + 23 tRNA(Phe) + 23 tRNA(Pro) + 39 tRNA(Ser) + 32 tRNA(Thr) + 6 tRNA(Trp) + 35 tRNA(Val) + 34 tRNA(Asp) + 35 tRNA (Glu) + PAS_chr3_0842_peptide  (cytoplasm)

15913. r_PAS_chr3_0843_peptide_translation
   2246 H2O + 1123 ATP + 1123 GTP + 17 L-Tyrosyl-tRNA(Tyr) + 56 L-Alanyl-tRNA(Ala) + 24 L-Arginyl-tRNA(Arg) + 29 L-Asparaginyl-tRNA(Asn) + 5 L-Cysteinyl-tRNA(Cys) + 17 L-Glutaminyl-tRNA(Gln) + 49 Glycyl-tRNA(Gly) + 12 L-Histidyl-tRNA(His) + 40 L-Isoleucyl-tRNA(Ile) + 36 L-Leucyl-tRNA(Leu) + 30 L-Lysine-tRNA (Lys) + 12 L-Methionyl-tRNA (Met) + 20 L-Phenylalanyl-tRNA(Phe) + 21 L-Prolyl-tRNA(Pro) + 29 L-Seryl-tRNA(Ser) + 42 L-Threonyl-tRNA(Thr) + L-Tryptophanyl-tRNA(Trp) + 54 L-Valyl-tRNA(Val) + 33 L-Aspartyl-tRNA(Asp) + 34 L-Glutamyl-tRNA(Glu) => 2246 H+ + 2246 Phosphate + 1123 ADP + 1123 GDP + 17 tRNA(Tyr) + 56 tRNA(Ala) + 24 tRNA(Arg) + 29 tRNA(Asn) + 5 tRNA(Cys) + 17 tRNA(Gln) + 49 tRNA(Gly) + 12 tRNA(His) + 40 tRNA(Ile) + 36 tRNA(Leu) + 30 tRNA(Lys) + 12 tRNA(Met) + 20 tRNA(Phe) + 21 tRNA(Pro) + 29 tRNA(Ser) + 42 tRNA(Thr) + tRNA(Trp) + 54 tRNA(Val) + 33 tRNA(Asp) + 34 tRNA (Glu) + PAS_chr3_0843_peptide  (cytoplasm)

15914. r_PAS_chr3_0845_peptide_translation
   1606 H2O + 803 ATP + 803 GTP + 12 L-Tyrosyl-tRNA(Tyr) + 20 L-Alanyl-tRNA(Ala) + 27 L-Arginyl-tRNA(Arg) + 17 L-Asparaginyl-tRNA(Asn) + 6 L-Cysteinyl-tRNA(Cys) + 12 L-Glutaminyl-tRNA(Gln) + 23 Glycyl-tRNA(Gly) + 8 L-Histidyl-tRNA(His) + 21 L-Isoleucyl-tRNA(Ile) + 32 L-Leucyl-tRNA(Leu) + 30 L-Lysine-tRNA (Lys) + 9 L-Methionyl-tRNA (Met) + 25 L-Phenylalanyl-tRNA(Phe) + 31 L-Prolyl-tRNA(Pro) + 28 L-Seryl-tRNA(Ser) + 10 L-Threonyl-tRNA(Thr) + 10 L-Tryptophanyl-tRNA(Trp) + 29 L-Valyl-tRNA(Val) + 26 L-Aspartyl-tRNA(Asp) + 25 L-Glutamyl-tRNA(Glu) => 1606 H+ + 1606 Phosphate + 803 ADP + 803 GDP + 12 tRNA(Tyr) + 20 tRNA(Ala) + 27 tRNA(Arg) + 17 tRNA(Asn) + 6 tRNA(Cys) + 12 tRNA(Gln) + 23 tRNA(Gly) + 8 tRNA(His) + 21 tRNA(Ile) + 32 tRNA(Leu) + 30 tRNA(Lys) + 9 tRNA(Met) + 25 tRNA(Phe) + 31 tRNA(Pro) + 28 tRNA(Ser) + 10 tRNA(Thr) + 10 tRNA(Trp) + 29 tRNA(Val) + 26 tRNA(Asp) + 25 tRNA (Glu) + PAS_chr3_0845_peptide  (cytoplasm)

15915. r_PAS_chr3_0859_peptide_translation
   854 H2O + 427 ATP + 427 GTP + 13 L-Tyrosyl-tRNA(Tyr) + 18 L-Alanyl-tRNA(Ala) + 8 L-Arginyl-tRNA(Arg) + 10 L-Asparaginyl-tRNA(Asn) + 2 L-Cysteinyl-tRNA(Cys) + 6 L-Glutaminyl-tRNA(Gln) + 13 Glycyl-tRNA(Gly) + L-Histidyl-tRNA(His) + 11 L-Isoleucyl-tRNA(Ile) + 30 L-Leucyl-tRNA(Leu) + 16 L-Lysine-tRNA (Lys) + 6 L-Methionyl-tRNA (Met) + 18 L-Phenylalanyl-tRNA(Phe) + 7 L-Prolyl-tRNA(Pro) + 13 L-Seryl-tRNA(Ser) + 11 L-Threonyl-tRNA(Thr) + 2 L-Tryptophanyl-tRNA(Trp) + 10 L-Valyl-tRNA(Val) + 9 L-Aspartyl-tRNA(Asp) + 9 L-Glutamyl-tRNA(Glu) => 854 H+ + 854 Phosphate + 427 ADP + 427 GDP + 13 tRNA(Tyr) + 18 tRNA(Ala) + 8 tRNA(Arg) + 10 tRNA(Asn) + 2 tRNA(Cys) + 6 tRNA(Gln) + 13 tRNA(Gly) + tRNA(His) + 11 tRNA(Ile) + 30 tRNA(Leu) + 16 tRNA(Lys) + 6 tRNA(Met) + 18 tRNA(Phe) + 7 tRNA(Pro) + 13 tRNA(Ser) + 11 tRNA(Thr) + 2 tRNA(Trp) + 10 tRNA(Val) + 9 tRNA(Asp) + 9 tRNA (Glu) + PAS_chr3_0859_peptide  (cytoplasm)

15916. r_PAS_chr3_0867_peptide_translation
   1202 H2O + 601 ATP + 601 GTP + 18 L-Tyrosyl-tRNA(Tyr) + 18 L-Alanyl-tRNA(Ala) + 3 L-Arginyl-tRNA(Arg) + 16 L-Asparaginyl-tRNA(Asn) + 2 L-Cysteinyl-tRNA(Cys) + 10 L-Glutaminyl-tRNA(Gln) + 25 Glycyl-tRNA(Gly) + 9 L-Histidyl-tRNA(His) + 12 L-Isoleucyl-tRNA(Ile) + 26 L-Leucyl-tRNA(Leu) + 24 L-Lysine-tRNA (Lys) + 5 L-Methionyl-tRNA (Met) + 21 L-Phenylalanyl-tRNA(Phe) + 15 L-Prolyl-tRNA(Pro) + 31 L-Seryl-tRNA(Ser) + 16 L-Threonyl-tRNA(Thr) + 4 L-Tryptophanyl-tRNA(Trp) + 15 L-Valyl-tRNA(Val) + 19 L-Aspartyl-tRNA(Asp) + 11 L-Glutamyl-tRNA(Glu) => 1202 H+ + 1202 Phosphate + 601 ADP + 601 GDP + 18 tRNA(Tyr) + 18 tRNA(Ala) + 3 tRNA(Arg) + 16 tRNA(Asn) + 2 tRNA(Cys) + 10 tRNA(Gln) + 25 tRNA(Gly) + 9 tRNA(His) + 12 tRNA(Ile) + 26 tRNA(Leu) + 24 tRNA(Lys) + 5 tRNA(Met) + 21 tRNA(Phe) + 15 tRNA(Pro) + 31 tRNA(Ser) + 16 tRNA(Thr) + 4 tRNA(Trp) + 15 tRNA(Val) + 19 tRNA(Asp) + 11 tRNA (Glu) + PAS_chr3_0867_peptide  (cytoplasm)